One subsystem of 39496.16 (emmamglass/ProbioticsAndWomensHealth), a genome-scale metabolic model of Eubacterium ventriosum: 13 reactions and 21 genes.
The model file names no subsystems; reactions are grouped by the subsystem or pathway that their identifiers have in BiGG, VMH, KEGG or MetaCyc, so a group may be only a fragment of its pathway.
Gene identifiers with a prefix, such as psor:RSJ16_02955, appear to be sequence matches in KEGG and can belong to other species.

reaction | equation | compartment | EC | gene rule | PMID
2-Aminoadipic Aminotransferase | L-2-Aminoadipate + 2-Oxoglutarate ⇌ 2-Oxoadipate + L-Glutamate | cytosol | 2.6.1.39 | psor:RSJ16_02955 or dgi:Desgi_0526 or cpr:CPR_1924 or sti:Sthe_2225 or boa:Bovatus_02363 | -
N-Succinyl-L-2,6-Diaminoheptanedioate:2-Oxoglutarate Amino-Transferase | 2-Oxoglutarate + N-Succinyl-L-2,6-diaminopimelate ⇌ N-Succinyl-L-2-amino-6-oxopimelate + L-Glutamate | cytosol | 2.6.1.17 | bpro:PMF13cell1_02456 | -
Acetyl-L,L-diaminopimelate aminotransferase | N-acetyl-LL-2,6-diaminopimelate + 2-Oxoglutarate ⇌ L-2-Acetamido-6-oxopimelate + L-Glutamate | cytosol | 2.6.1.- | stea:C0679_14595 | -
Succinyl-Coa:2,3,4,5-Tetrahydropyridine-2,6-Dicarboxylate N-Succinyltransferase | H2O + Succinyl-CoA + tetrahydrodipicolinate ⇌ N-Succinyl-L-2-amino-6-oxopimelate + CoA | cytosol | 2.3.1.117 | - | -
N-Succinyl-LL-2,6-diaminoheptanedioate amidohydrolase | N-Succinyl-L-2,6-diaminopimelate + H2O ⇌ Succinate + LL-2,6-Diaminopimelate | cytosol | 3.5.1.18 | lacy:A4V08_35160 | -
Ll-Dap Aminotransferase | LL-2,6-Diaminopimelate + 2-Oxoglutarate → tetrahydrodipicolinate + H2O + L-Glutamate + H+ | cytosol | 2.6.1.83 | eel:EUBELI_00672 | -
(S)-2,3,4,5-tetrahydropyridine-2,6-dicarboxylate:NAD(P)+ oxidoreductase | NAD + tetrahydrodipicolinate ⇌ Dihydrodipicolinate + NADH + H+ | cytosol | 1.3.1.26 | rix:RO1_05560 | -
(S)-2,3,4,5-tetrahydropyridine-2,6-dicarboxylate:NAD(P)+ oxidoreductase | NADP + tetrahydrodipicolinate ⇌ NADPH + H+ + Dihydrodipicolinate | cytosol | 1.3.1.26 | rix:RO1_05560 | -
DAPE | LL-2,6-Diaminopimelate ⇌ meso-2,6-Diaminopimelate | cytosol | 5.1.1.7 | rto:RTO_29490 | -
DAP-decarboxylase | meso-2,6-Diaminopimelate + H+ → CO2 + L-Lysine | cytosol | 4.1.1.20 | bprs:CK3_01760 or caer:CSV91_01285 | -
Udp-N-Acetylmuramoyl-L-Alanyl-D-Glutamate:(L)-Meso-2,6-Diaminoheptanedioate Gamma-Ligase (Adp-Forming) | UDP-N-acetylmuramoyl-L-alanyl-D-glutamate + ATP + meso-2,6-Diaminopimelate → UDP-N-acetylmuramoyl-L-alanyl-D-gamma-glutamyl-meso-2-6-diaminopimelate + ADP + Phosphate + H+ | cytosol | 6.3.2.13 | smur:BWP33_05770 or ert:EUR_09830 | -
UDP-N-acetylmuramoyl-L-alanyl-D-glutamyl-meso-2,6-diaminopimeloyl-D-alanyl-D-alanine synthetase | Ala-Ala + UDP-N-acetylmuramoyl-L-alanyl-D-gamma-glutamyl-meso-2-6-diaminopimelate + ATP ⇌ UDP-N-acetylmuramoyl-L-alanyl-D-glutamyl-6-carboxy-L-lysyl-D-alanyl- D-alanine + ADP + Phosphate + H+ | cytosol | 6.3.2.10, 6.3.2.15 | dsf:UWK_01734 or hmo:HM1_1592 or bpro:PMF13cell1_00177 or halk:CUU95_12670 or slac:SKTS_14590 | -
meso-2,6-diaminoheptanedioate:NADP+ oxidoreductase (deaminating) | H2O + NADP + meso-2,6-Diaminopimelate ⇌ L-2-Amino-6-oxopimelate + NADPH + NH3 + H+ | cytosol | 1.4.1.16 | bpb:bpr_I0298 | -

Subsystem: Lysine biosynthesis